Amino sugar and nucleotide sugar metabolism in an organism or community that the file does not name
Subsystem of GFM_TBhypometabat3219_SEED_model (celawson87/reverseEcology), a genome-scale metabolic model of an organism or community that the file does not name. It holds 7 reactions and 8 genes.
The model file names no subsystems; reactions are grouped by the subsystem or pathway that their identifiers have in BiGG, VMH, KEGG or MetaCyc, so a group may be only a fragment of its pathway.

1. Acetyl-CoA:D-glucosamine-1-phosphate N-acetyltransferase, EC 2.3.1.4
   D-Glucosamine1-phosphate + Acetyl-CoA -> H+ + N-Acetyl-D-glucosamine1-phosphate + CoA  (cytosol_0)
   Genes: kb|g.234901.CDS.550 and kb|g.234901.CDS.550

2. UTP:N-acetyl-alpha-D-glucosamine-1-phosphate uridylyltransferase, EC 2.7.7.23
   N-Acetyl-D-glucosamine1-phosphate + UTP <-> PPi + UDP-N-acetylglucosamine  (cytosol_0)
   Genes: kb|g.234901.CDS.550 and kb|g.234901.CDS.550

3. Phosphoenolpyruvate:UDP-N-acetyl-D-glucosamine, EC 2.5.1.7
   Phosphoenolpyruvate + UDP-N-acetylglucosamine <-> UDP-N-acetylglucosamine enolpyruvate + H+ + Phosphate  (cytosol_0)
   Genes: kb|g.234901.CDS.781

4. UDP-N-acetylmuramate:NADP+ oxidoreductase, EC 1.1.1.158
   UDP-MurNAc + NADP <-> UDP-N-acetylglucosamine enolpyruvate + H+ + NADPH  (cytosol_0)
   Genes: kb|g.234901.CDS.110

5. D-Glucosamine 1-phosphate 1,6-phosphomutase, EC 5.4.2.2
   D-Glucosamine1-phosphate <-> D-Glucosamine phosphate  (cytosol_0)
   Genes: kb|g.234901.CDS.1209

6. D-Glucosamine-6-phosphate ketol-isomerase(deaminating), EC 3.5.99.6
   H2O + D-Glucosamine phosphate -> NH3 + D-fructose-6-phosphate  (cytosol_0)
   Genes: kb|g.234901.CDS.1028

7. Hexosaminidase, EC 3.2.1.52
   H2O + Chitobiose -> 2 N-Acetyl-D-glucosamine  (cytosol_0)
   Genes: kb|g.234901.CDS.1022 or kb|g.234901.CDS.499 or kb|g.234901.CDS.493

Genes: kb|g.234901.CDS.550, kb|g.234901.CDS.781, kb|g.234901.CDS.1209, kb|g.234901.CDS.1028, kb|g.234901.CDS.1022, kb|g.234901.CDS.499, kb|g.234901.CDS.493, kb|g.234901.CDS.110